One subsystem of Model Exported from COBRA Toolbox (emilpaulitz/PCM), a genome-scale metabolic model of an organism or community that the file does not name: 1530 reactions and 107 genes (part 45 of 60).

1179. photosystem II, EC 1.10.3.9
   2 H2O, water [chloroplast] + 4 H+, proton [chloroplast] + 4 Photon [chloroplast] + 2 Plastoquinone-9 [chloroplast] + 0.00847227 prot_G00279 [chloroplast] + 0.0043989 prot_G00287 [chloroplast] + 0.00585607 prot_G00307 [chloroplast] + 0.00411388 prot_G00566 [chloroplast] + 0.00354605 prot_G00567 [chloroplast] + 0.00863284 prot_G00585 [chloroplast] + 0.0105903 prot_G00714 [chloroplast] + 0.00334461 prot_G00915 [chloroplast] + 0.00721216 prot_G01119 [chloroplast] + 0.011025 prot_G01648 [chloroplast] + 0.00340117 prot_G01683 [chloroplast] + 0.0266649 prot_G01705 [chloroplast] + 0.0170967 prot_G01706 [chloroplast] + 0.0114665 prot_G01724 [chloroplast] + 0.00342562 prot_P56779 [chloroplast] + 0.00150243 prot_P56781 [chloroplast] + 0.0025454 prot_P56782 [chloroplast] + 0.00239724 prot_P56790 [chloroplast] + 0.00163125 prot_P60129 [chloroplast] + 0.00139477 prot_P61839 [chloroplast] + 0.00161446 prot_P62095 [chloroplast] + 0.00152104 prot_P62100 [chloroplast] + 0.00138054 prot_P62109 [chloroplast] + 0.00172321 prot_P62113 [chloroplast] -> O2, oxygen [chloroplast] + 4 H+, proton [thylakoidLumen] + 2 Plastoquinol-9 [chloroplast]
   Genes: ATTaz_0_CG10190 and ATTaz_0_CG10310 and ATTaz_0_CG10360 and ATTaz_0_CG10990 and ATTaz_0_CG11000 and ATTaz_0_1G42060 and ATTaz_0_1G59500 and ATTaz_0_1G70150 and ATTaz_0_2G13910 and ATTaz_0_2G29660 and ATTaz_0_2G29860 and ATTaz_0_3G30370 and ATTaz_0_3G46400 and ATTaz_0_4G28460 and AtCg00070 and AtCg00080 and AtCg00220 and AtCg00300 and AtCg00550 and AtCg00560 and AtCg00570 and AtCg00580 and AtCg00690 and AtCg00700

1180. photosystem II, EC 1.10.3.9
   2 H2O, water [chloroplast] + 4 H+, proton [chloroplast] + 4 Photon [chloroplast] + 2 Plastoquinone-9 [chloroplast] + 0.00847227 prot_G00279 [chloroplast] + 0.0043989 prot_G00287 [chloroplast] + 0.00585607 prot_G00307 [chloroplast] + 0.00411388 prot_G00566 [chloroplast] + 0.00354605 prot_G00567 [chloroplast] + 0.00863284 prot_G00585 [chloroplast] + 0.0105903 prot_G00714 [chloroplast] + 0.00334461 prot_G00915 [chloroplast] + 0.00721216 prot_G01119 [chloroplast] + 0.00340117 prot_G01583 [chloroplast] + 0.0118793 prot_G01703 [chloroplast] + 0.0266649 prot_G01705 [chloroplast] + 0.0170967 prot_G01706 [chloroplast] + 0.0114665 prot_G01724 [chloroplast] + 0.00342562 prot_P56779 [chloroplast] + 0.00150243 prot_P56781 [chloroplast] + 0.0025454 prot_P56782 [chloroplast] + 0.00239724 prot_P56790 [chloroplast] + 0.00163125 prot_P60129 [chloroplast] + 0.00139477 prot_P61839 [chloroplast] + 0.00161446 prot_P62095 [chloroplast] + 0.00152104 prot_P62100 [chloroplast] + 0.00138054 prot_P62109 [chloroplast] + 0.00172321 prot_P62113 [chloroplast] -> O2, oxygen [chloroplast] + 4 H+, proton [thylakoidLumen] + 2 Plastoquinol-9 [chloroplast]
   Genes: ATTaz_0_CG10110 and ATTaz_0_CG10310 and ATTaz_0_CG10360 and ATTaz_0_CG10990 and ATTaz_0_CG11080 and ATTaz_0_1G42060 and ATTaz_0_1G59500 and ATTaz_0_1G70150 and ATTaz_0_2G13910 and ATTaz_0_2G29660 and ATTaz_0_2G29860 and ATTaz_0_3G30370 and ATTaz_0_3G46400 and ATTaz_0_4G28460 and AtCg00070 and AtCg00080 and AtCg00220 and AtCg00300 and AtCg00550 and AtCg00560 and AtCg00570 and AtCg00580 and AtCg00690 and AtCg00700

1181. photosystem II, EC 1.10.3.9
   2 H2O, water [chloroplast] + 4 H+, proton [chloroplast] + 4 Photon [chloroplast] + 2 Plastoquinone-9 [chloroplast] + 0.00847227 prot_G00279 [chloroplast] + 0.0043989 prot_G00287 [chloroplast] + 0.00585607 prot_G00307 [chloroplast] + 0.00411388 prot_G00566 [chloroplast] + 0.00354605 prot_G00567 [chloroplast] + 0.00863284 prot_G00585 [chloroplast] + 0.0105903 prot_G00714 [chloroplast] + 0.00334461 prot_G00915 [chloroplast] + 0.00721216 prot_G01119 [chloroplast] + 0.00340117 prot_G01583 [chloroplast] + 0.0170967 prot_G01604 [chloroplast] + 0.011025 prot_G01648 [chloroplast] + 0.0266649 prot_G01705 [chloroplast] + 0.0114665 prot_G01724 [chloroplast] + 0.00342562 prot_P56779 [chloroplast] + 0.00150243 prot_P56781 [chloroplast] + 0.0025454 prot_P56782 [chloroplast] + 0.00239724 prot_P56790 [chloroplast] + 0.00163125 prot_P60129 [chloroplast] + 0.00139477 prot_P61839 [chloroplast] + 0.00161446 prot_P62095 [chloroplast] + 0.00152104 prot_P62100 [chloroplast] + 0.00138054 prot_P62109 [chloroplast] + 0.00172321 prot_P62113 [chloroplast] -> O2, oxygen [chloroplast] + 4 H+, proton [thylakoidLumen] + 2 Plastoquinol-9 [chloroplast]
   Genes: ATTaz_0_CG10190 and ATTaz_0_CG10310 and ATTaz_0_CG10360 and ATTaz_0_CG10850 and ATTaz_0_CG11080 and ATTaz_0_1G42060 and ATTaz_0_1G59500 and ATTaz_0_1G70150 and ATTaz_0_2G13910 and ATTaz_0_2G29660 and ATTaz_0_2G29860 and ATTaz_0_3G30370 and ATTaz_0_3G46400 and ATTaz_0_4G28460 and AtCg00070 and AtCg00080 and AtCg00220 and AtCg00300 and AtCg00550 and AtCg00560 and AtCg00570 and AtCg00580 and AtCg00690 and AtCg00700

1182. photosystem II, EC 1.10.3.9
   2 H2O, water [chloroplast] + 4 H+, proton [chloroplast] + 4 Photon [chloroplast] + 2 Plastoquinone-9 [chloroplast] + 0.00847227 prot_G00279 [chloroplast] + 0.0043989 prot_G00287 [chloroplast] + 0.00585607 prot_G00307 [chloroplast] + 0.00411388 prot_G00566 [chloroplast] + 0.00354605 prot_G00567 [chloroplast] + 0.00863284 prot_G00585 [chloroplast] + 0.0105903 prot_G00714 [chloroplast] + 0.00334461 prot_G00915 [chloroplast] + 0.00721216 prot_G01119 [chloroplast] + 0.011025 prot_G01648 [chloroplast] + 0.00884852 prot_G01678 [chloroplast] + 0.00340117 prot_G01683 [chloroplast] + 0.0266649 prot_G01705 [chloroplast] + 0.0170967 prot_G01706 [chloroplast] + 0.00342562 prot_P56779 [chloroplast] + 0.00150243 prot_P56781 [chloroplast] + 0.0025454 prot_P56782 [chloroplast] + 0.00239724 prot_P56790 [chloroplast] + 0.00163125 prot_P60129 [chloroplast] + 0.00139477 prot_P61839 [chloroplast] + 0.00161446 prot_P62095 [chloroplast] + 0.00152104 prot_P62100 [chloroplast] + 0.00138054 prot_P62109 [chloroplast] + 0.00172321 prot_P62113 [chloroplast] -> O2, oxygen [chloroplast] + 4 H+, proton [thylakoidLumen] + 2 Plastoquinol-9 [chloroplast]
   Genes: ATTaz_0_CG10190 and ATTaz_0_CG10250 and ATTaz_0_CG10360 and ATTaz_0_CG10990 and ATTaz_0_CG11000 and ATTaz_0_1G42060 and ATTaz_0_1G59500 and ATTaz_0_1G70150 and ATTaz_0_2G13910 and ATTaz_0_2G29660 and ATTaz_0_2G29860 and ATTaz_0_3G30370 and ATTaz_0_3G46400 and ATTaz_0_4G28460 and AtCg00070 and AtCg00080 and AtCg00220 and AtCg00300 and AtCg00550 and AtCg00560 and AtCg00570 and AtCg00580 and AtCg00690 and AtCg00700

1183. photosystem II, EC 1.10.3.9
   2 H2O, water [chloroplast] + 4 H+, proton [chloroplast] + 4 Photon [chloroplast] + 2 Plastoquinone-9 [chloroplast] + 0.00847227 prot_G00279 [chloroplast] + 0.0043989 prot_G00287 [chloroplast] + 0.00585607 prot_G00307 [chloroplast] + 0.00411388 prot_G00566 [chloroplast] + 0.00354605 prot_G00567 [chloroplast] + 0.00863284 prot_G00585 [chloroplast] + 0.0105903 prot_G00714 [chloroplast] + 0.00334461 prot_G00915 [chloroplast] + 0.00721216 prot_G01119 [chloroplast] + 0.00340117 prot_G01583 [chloroplast] + 0.00884852 prot_G01678 [chloroplast] + 0.0118793 prot_G01703 [chloroplast] + 0.0266649 prot_G01705 [chloroplast] + 0.0170967 prot_G01706 [chloroplast] + 0.00342562 prot_P56779 [chloroplast] + 0.00150243 prot_P56781 [chloroplast] + 0.0025454 prot_P56782 [chloroplast] + 0.00239724 prot_P56790 [chloroplast] + 0.00163125 prot_P60129 [chloroplast] + 0.00139477 prot_P61839 [chloroplast] + 0.00161446 prot_P62095 [chloroplast] + 0.00152104 prot_P62100 [chloroplast] + 0.00138054 prot_P62109 [chloroplast] + 0.00172321 prot_P62113 [chloroplast] -> O2, oxygen [chloroplast] + 4 H+, proton [thylakoidLumen] + 2 Plastoquinol-9 [chloroplast]
   Genes: ATTaz_0_CG10110 and ATTaz_0_CG10250 and ATTaz_0_CG10360 and ATTaz_0_CG10990 and ATTaz_0_CG11080 and ATTaz_0_1G42060 and ATTaz_0_1G59500 and ATTaz_0_1G70150 and ATTaz_0_2G13910 and ATTaz_0_2G29660 and ATTaz_0_2G29860 and ATTaz_0_3G30370 and ATTaz_0_3G46400 and ATTaz_0_4G28460 and AtCg00070 and AtCg00080 and AtCg00220 and AtCg00300 and AtCg00550 and AtCg00560 and AtCg00570 and AtCg00580 and AtCg00690 and AtCg00700

1184. photosystem II, EC 1.10.3.9
   2 H2O, water [chloroplast] + 4 H+, proton [chloroplast] + 4 Photon [chloroplast] + 2 Plastoquinone-9 [chloroplast] + 0.00847227 prot_G00279 [chloroplast] + 0.0043989 prot_G00287 [chloroplast] + 0.00585607 prot_G00307 [chloroplast] + 0.00411388 prot_G00566 [chloroplast] + 0.00354605 prot_G00567 [chloroplast] + 0.00863284 prot_G00585 [chloroplast] + 0.0105903 prot_G00714 [chloroplast] + 0.00334461 prot_G00915 [chloroplast] + 0.00721216 prot_G01119 [chloroplast] + 0.00340117 prot_G01583 [chloroplast] + 0.0118793 prot_G01641 [chloroplast] + 0.0266649 prot_G01705 [chloroplast] + 0.0170967 prot_G01706 [chloroplast] + 0.0114665 prot_G01724 [chloroplast] + 0.00342562 prot_P56779 [chloroplast] + 0.00150243 prot_P56781 [chloroplast] + 0.0025454 prot_P56782 [chloroplast] + 0.00239724 prot_P56790 [chloroplast] + 0.00163125 prot_P60129 [chloroplast] + 0.00139477 prot_P61839 [chloroplast] + 0.00161446 prot_P62095 [chloroplast] + 0.00152104 prot_P62100 [chloroplast] + 0.00138054 prot_P62109 [chloroplast] + 0.00172321 prot_P62113 [chloroplast] -> O2, oxygen [chloroplast] + 4 H+, proton [thylakoidLumen] + 2 Plastoquinol-9 [chloroplast]
   Genes: ATTaz_0_CG10050 and ATTaz_0_CG10310 and ATTaz_0_CG10360 and ATTaz_0_CG10990 and ATTaz_0_CG11080 and ATTaz_0_1G42060 and ATTaz_0_1G59500 and ATTaz_0_1G70150 and ATTaz_0_2G13910 and ATTaz_0_2G29660 and ATTaz_0_2G29860 and ATTaz_0_3G30370 and ATTaz_0_3G46400 and ATTaz_0_4G28460 and AtCg00070 and AtCg00080 and AtCg00220 and AtCg00300 and AtCg00550 and AtCg00560 and AtCg00570 and AtCg00580 and AtCg00690 and AtCg00700

1185. photosystem II, EC 1.10.3.9
   2 H2O, water [chloroplast] + 4 H+, proton [chloroplast] + 4 Photon [chloroplast] + 2 Plastoquinone-9 [chloroplast] + 0.00847227 prot_G00279 [chloroplast] + 0.0043989 prot_G00287 [chloroplast] + 0.00585607 prot_G00307 [chloroplast] + 0.00411388 prot_G00566 [chloroplast] + 0.00354605 prot_G00567 [chloroplast] + 0.00863284 prot_G00585 [chloroplast] + 0.0105903 prot_G00714 [chloroplast] + 0.00334461 prot_G00915 [chloroplast] + 0.00721216 prot_G01119 [chloroplast] + 0.00340117 prot_G01683 [chloroplast] + 0.0118793 prot_G01703 [chloroplast] + 0.0266649 prot_G01705 [chloroplast] + 0.0170967 prot_G01706 [chloroplast] + 0.0114665 prot_G01724 [chloroplast] + 0.00342562 prot_P56779 [chloroplast] + 0.00150243 prot_P56781 [chloroplast] + 0.0025454 prot_P56782 [chloroplast] + 0.00239724 prot_P56790 [chloroplast] + 0.00163125 prot_P60129 [chloroplast] + 0.00139477 prot_P61839 [chloroplast] + 0.00161446 prot_P62095 [chloroplast] + 0.00152104 prot_P62100 [chloroplast] + 0.00138054 prot_P62109 [chloroplast] + 0.00172321 prot_P62113 [chloroplast] -> O2, oxygen [chloroplast] + 4 H+, proton [thylakoidLumen] + 2 Plastoquinol-9 [chloroplast]
   Genes: ATTaz_0_CG10110 and ATTaz_0_CG10310 and ATTaz_0_CG10360 and ATTaz_0_CG10990 and ATTaz_0_CG11000 and ATTaz_0_1G42060 and ATTaz_0_1G59500 and ATTaz_0_1G70150 and ATTaz_0_2G13910 and ATTaz_0_2G29660 and ATTaz_0_2G29860 and ATTaz_0_3G30370 and ATTaz_0_3G46400 and ATTaz_0_4G28460 and AtCg00070 and AtCg00080 and AtCg00220 and AtCg00300 and AtCg00550 and AtCg00560 and AtCg00570 and AtCg00580 and AtCg00690 and AtCg00700

1186. photosystem II, EC 1.10.3.9
   2 H2O, water [chloroplast] + 4 H+, proton [chloroplast] + 4 Photon [chloroplast] + 2 Plastoquinone-9 [chloroplast] + 0.00847227 prot_G00279 [chloroplast] + 0.0043989 prot_G00287 [chloroplast] + 0.00585607 prot_G00307 [chloroplast] + 0.00411388 prot_G00566 [chloroplast] + 0.00354605 prot_G00567 [chloroplast] + 0.00863284 prot_G00585 [chloroplast] + 0.0105903 prot_G00714 [chloroplast] + 0.00334461 prot_G00915 [chloroplast] + 0.00721216 prot_G01119 [chloroplast] + 0.00340117 prot_G01583 [chloroplast] + 0.0170967 prot_G01604 [chloroplast] + 0.011025 prot_G01648 [chloroplast] + 0.00884852 prot_G01678 [chloroplast] + 0.0266649 prot_G01705 [chloroplast] + 0.00342562 prot_P56779 [chloroplast] + 0.00150243 prot_P56781 [chloroplast] + 0.0025454 prot_P56782 [chloroplast] + 0.00239724 prot_P56790 [chloroplast] + 0.00163125 prot_P60129 [chloroplast] + 0.00139477 prot_P61839 [chloroplast] + 0.00161446 prot_P62095 [chloroplast] + 0.00152104 prot_P62100 [chloroplast] + 0.00138054 prot_P62109 [chloroplast] + 0.00172321 prot_P62113 [chloroplast] -> O2, oxygen [chloroplast] + 4 H+, proton [thylakoidLumen] + 2 Plastoquinol-9 [chloroplast]
   Genes: ATTaz_0_CG10190 and ATTaz_0_CG10250 and ATTaz_0_CG10360 and ATTaz_0_CG10850 and ATTaz_0_CG11080 and ATTaz_0_1G42060 and ATTaz_0_1G59500 and ATTaz_0_1G70150 and ATTaz_0_2G13910 and ATTaz_0_2G29660 and ATTaz_0_2G29860 and ATTaz_0_3G30370 and ATTaz_0_3G46400 and ATTaz_0_4G28460 and AtCg00070 and AtCg00080 and AtCg00220 and AtCg00300 and AtCg00550 and AtCg00560 and AtCg00570 and AtCg00580 and AtCg00690 and AtCg00700

1187. photosystem II, EC 1.10.3.9
   2 H2O, water [chloroplast] + 4 H+, proton [chloroplast] + 4 Photon [chloroplast] + 2 Plastoquinone-9 [chloroplast] + 0.00847227 prot_G00279 [chloroplast] + 0.0043989 prot_G00287 [chloroplast] + 0.00585607 prot_G00307 [chloroplast] + 0.00411388 prot_G00566 [chloroplast] + 0.00354605 prot_G00567 [chloroplast] + 0.00863284 prot_G00585 [chloroplast] + 0.00334461 prot_G00915 [chloroplast] + 0.00721216 prot_G01119 [chloroplast] + 0.0106272 prot_G01304 [chloroplast] + 0.0118793 prot_G01641 [chloroplast] + 0.00340117 prot_G01676 [chloroplast] + 0.0266649 prot_G01705 [chloroplast] + 0.0170967 prot_G01706 [chloroplast] + 0.0114665 prot_G01724 [chloroplast] + 0.00342562 prot_P56779 [chloroplast] + 0.00150243 prot_P56781 [chloroplast] + 0.0025454 prot_P56782 [chloroplast] + 0.00239724 prot_P56790 [chloroplast] + 0.00163125 prot_P60129 [chloroplast] + 0.00139477 prot_P61839 [chloroplast] + 0.00161446 prot_P62095 [chloroplast] + 0.00152104 prot_P62100 [chloroplast] + 0.00138054 prot_P62109 [chloroplast] + 0.00172321 prot_P62113 [chloroplast] -> O2, oxygen [chloroplast] + 4 H+, proton [thylakoidLumen] + 2 Plastoquinol-9 [chloroplast]
   Genes: ATTaz_0_CG10050 and ATTaz_0_CG10310 and ATTaz_0_CG10360 and ATTaz_0_CG10860 and ATTaz_0_CG10990 and ATTaz_0_1G42060 and ATTaz_0_1G59500 and ATTaz_0_1G70150 and ATTaz_0_2G13910 and ATTaz_0_2G29660 and ATTaz_0_2G29860 and ATTaz_0_3G30370 and ATTaz_0_4G28460 and ATTaz_0_5G64940 and AtCg00070 and AtCg00080 and AtCg00220 and AtCg00300 and AtCg00550 and AtCg00560 and AtCg00570 and AtCg00580 and AtCg00690 and AtCg00700

1188. photosystem II, EC 1.10.3.9
   2 H2O, water [chloroplast] + 4 H+, proton [chloroplast] + 4 Photon [chloroplast] + 2 Plastoquinone-9 [chloroplast] + 0.00847227 prot_G00279 [chloroplast] + 0.0043989 prot_G00287 [chloroplast] + 0.00585607 prot_G00307 [chloroplast] + 0.00411388 prot_G00566 [chloroplast] + 0.00354605 prot_G00567 [chloroplast] + 0.00863284 prot_G00585 [chloroplast] + 0.0105903 prot_G00714 [chloroplast] + 0.00334461 prot_G00915 [chloroplast] + 0.00721216 prot_G01119 [chloroplast] + 0.00340117 prot_G01583 [chloroplast] + 0.0118793 prot_G01641 [chloroplast] + 0.00884852 prot_G01678 [chloroplast] + 0.0266649 prot_G01705 [chloroplast] + 0.0170967 prot_G01706 [chloroplast] + 0.00342562 prot_P56779 [chloroplast] + 0.00150243 prot_P56781 [chloroplast] + 0.0025454 prot_P56782 [chloroplast] + 0.00239724 prot_P56790 [chloroplast] + 0.00163125 prot_P60129 [chloroplast] + 0.00139477 prot_P61839 [chloroplast] + 0.00161446 prot_P62095 [chloroplast] + 0.00152104 prot_P62100 [chloroplast] + 0.00138054 prot_P62109 [chloroplast] + 0.00172321 prot_P62113 [chloroplast] -> O2, oxygen [chloroplast] + 4 H+, proton [thylakoidLumen] + 2 Plastoquinol-9 [chloroplast]
   Genes: ATTaz_0_CG10050 and ATTaz_0_CG10250 and ATTaz_0_CG10360 and ATTaz_0_CG10990 and ATTaz_0_CG11080 and ATTaz_0_1G42060 and ATTaz_0_1G59500 and ATTaz_0_1G70150 and ATTaz_0_2G13910 and ATTaz_0_2G29660 and ATTaz_0_2G29860 and ATTaz_0_3G30370 and ATTaz_0_3G46400 and ATTaz_0_4G28460 and AtCg00070 and AtCg00080 and AtCg00220 and AtCg00300 and AtCg00550 and AtCg00560 and AtCg00570 and AtCg00580 and AtCg00690 and AtCg00700

1189. photosystem II, EC 1.10.3.9
   2 H2O, water [chloroplast] + 4 H+, proton [chloroplast] + 4 Photon [chloroplast] + 2 Plastoquinone-9 [chloroplast] + 0.00847227 prot_G00279 [chloroplast] + 0.0043989 prot_G00287 [chloroplast] + 0.00585607 prot_G00307 [chloroplast] + 0.00411388 prot_G00566 [chloroplast] + 0.00354605 prot_G00567 [chloroplast] + 0.00863284 prot_G00585 [chloroplast] + 0.0105903 prot_G00714 [chloroplast] + 0.00334461 prot_G00915 [chloroplast] + 0.00721216 prot_G01119 [chloroplast] + 0.011025 prot_G01648 [chloroplast] + 0.00340117 prot_G01676 [chloroplast] + 0.0266649 prot_G01705 [chloroplast] + 0.0170967 prot_G01706 [chloroplast] + 0.0114665 prot_G01724 [chloroplast] + 0.00342562 prot_P56779 [chloroplast] + 0.00150243 prot_P56781 [chloroplast] + 0.0025454 prot_P56782 [chloroplast] + 0.00239724 prot_P56790 [chloroplast] + 0.00163125 prot_P60129 [chloroplast] + 0.00139477 prot_P61839 [chloroplast] + 0.00161446 prot_P62095 [chloroplast] + 0.00152104 prot_P62100 [chloroplast] + 0.00138054 prot_P62109 [chloroplast] + 0.00172321 prot_P62113 [chloroplast] -> O2, oxygen [chloroplast] + 4 H+, proton [thylakoidLumen] + 2 Plastoquinol-9 [chloroplast]
   Genes: ATTaz_0_CG10190 and ATTaz_0_CG10310 and ATTaz_0_CG10360 and ATTaz_0_CG10860 and ATTaz_0_CG10990 and ATTaz_0_1G42060 and ATTaz_0_1G59500 and ATTaz_0_1G70150 and ATTaz_0_2G13910 and ATTaz_0_2G29660 and ATTaz_0_2G29860 and ATTaz_0_3G30370 and ATTaz_0_3G46400 and ATTaz_0_4G28460 and AtCg00070 and AtCg00080 and AtCg00220 and AtCg00300 and AtCg00550 and AtCg00560 and AtCg00570 and AtCg00580 and AtCg00690 and AtCg00700

1190. photosystem II, EC 1.10.3.9
   2 H2O, water [chloroplast] + 4 H+, proton [chloroplast] + 4 Photon [chloroplast] + 2 Plastoquinone-9 [chloroplast] + 0.00847227 prot_G00279 [chloroplast] + 0.0043989 prot_G00287 [chloroplast] + 0.00585607 prot_G00307 [chloroplast] + 0.00411388 prot_G00566 [chloroplast] + 0.00354605 prot_G00567 [chloroplast] + 0.00863284 prot_G00585 [chloroplast] + 0.0105903 prot_G00714 [chloroplast] + 0.00334461 prot_G00915 [chloroplast] + 0.00721216 prot_G01119 [chloroplast] + 0.0170967 prot_G01604 [chloroplast] + 0.011025 prot_G01648 [chloroplast] + 0.00340117 prot_G01683 [chloroplast] + 0.0266649 prot_G01705 [chloroplast] + 0.0114665 prot_G01724 [chloroplast] + 0.00342562 prot_P56779 [chloroplast] + 0.00150243 prot_P56781 [chloroplast] + 0.0025454 prot_P56782 [chloroplast] + 0.00239724 prot_P56790 [chloroplast] + 0.00163125 prot_P60129 [chloroplast] + 0.00139477 prot_P61839 [chloroplast] + 0.00161446 prot_P62095 [chloroplast] + 0.00152104 prot_P62100 [chloroplast] + 0.00138054 prot_P62109 [chloroplast] + 0.00172321 prot_P62113 [chloroplast] -> O2, oxygen [chloroplast] + 4 H+, proton [thylakoidLumen] + 2 Plastoquinol-9 [chloroplast]
   Genes: ATTaz_0_CG10190 and ATTaz_0_CG10310 and ATTaz_0_CG10360 and ATTaz_0_CG10850 and ATTaz_0_CG11000 and ATTaz_0_1G42060 and ATTaz_0_1G59500 and ATTaz_0_1G70150 and ATTaz_0_2G13910 and ATTaz_0_2G29660 and ATTaz_0_2G29860 and ATTaz_0_3G30370 and ATTaz_0_3G46400 and ATTaz_0_4G28460 and AtCg00070 and AtCg00080 and AtCg00220 and AtCg00300 and AtCg00550 and AtCg00560 and AtCg00570 and AtCg00580 and AtCg00690 and AtCg00700

1191. photosystem II, EC 1.10.3.9
   2 H2O, water [chloroplast] + 4 H+, proton [chloroplast] + 4 Photon [chloroplast] + 2 Plastoquinone-9 [chloroplast] + 0.00847227 prot_G00279 [chloroplast] + 0.0043989 prot_G00287 [chloroplast] + 0.00585607 prot_G00307 [chloroplast] + 0.00411388 prot_G00566 [chloroplast] + 0.00354605 prot_G00567 [chloroplast] + 0.00863284 prot_G00585 [chloroplast] + 0.0105903 prot_G00714 [chloroplast] + 0.00334461 prot_G00915 [chloroplast] + 0.00721216 prot_G01119 [chloroplast] + 0.00340117 prot_G01583 [chloroplast] + 0.0170967 prot_G01604 [chloroplast] + 0.0118793 prot_G01703 [chloroplast] + 0.0266649 prot_G01705 [chloroplast] + 0.0114665 prot_G01724 [chloroplast] + 0.00342562 prot_P56779 [chloroplast] + 0.00150243 prot_P56781 [chloroplast] + 0.0025454 prot_P56782 [chloroplast] + 0.00239724 prot_P56790 [chloroplast] + 0.00163125 prot_P60129 [chloroplast] + 0.00139477 prot_P61839 [chloroplast] + 0.00161446 prot_P62095 [chloroplast] + 0.00152104 prot_P62100 [chloroplast] + 0.00138054 prot_P62109 [chloroplast] + 0.00172321 prot_P62113 [chloroplast] -> O2, oxygen [chloroplast] + 4 H+, proton [thylakoidLumen] + 2 Plastoquinol-9 [chloroplast]
   Genes: ATTaz_0_CG10110 and ATTaz_0_CG10310 and ATTaz_0_CG10360 and ATTaz_0_CG10850 and ATTaz_0_CG11080 and ATTaz_0_1G42060 and ATTaz_0_1G59500 and ATTaz_0_1G70150 and ATTaz_0_2G13910 and ATTaz_0_2G29660 and ATTaz_0_2G29860 and ATTaz_0_3G30370 and ATTaz_0_3G46400 and ATTaz_0_4G28460 and AtCg00070 and AtCg00080 and AtCg00220 and AtCg00300 and AtCg00550 and AtCg00560 and AtCg00570 and AtCg00580 and AtCg00690 and AtCg00700

1192. photosystem II, EC 1.10.3.9
   2 H2O, water [chloroplast] + 4 H+, proton [chloroplast] + 4 Photon [chloroplast] + 2 Plastoquinone-9 [chloroplast] + 0.00847227 prot_G00279 [chloroplast] + 0.0043989 prot_G00287 [chloroplast] + 0.00585607 prot_G00307 [chloroplast] + 0.00411388 prot_G00566 [chloroplast] + 0.00354605 prot_G00567 [chloroplast] + 0.00863284 prot_G00585 [chloroplast] + 0.0105903 prot_G00714 [chloroplast] + 0.00334461 prot_G00915 [chloroplast] + 0.00721216 prot_G01119 [chloroplast] + 0.00884852 prot_G01678 [chloroplast] + 0.00340117 prot_G01683 [chloroplast] + 0.0118793 prot_G01703 [chloroplast] + 0.0266649 prot_G01705 [chloroplast] + 0.0170967 prot_G01706 [chloroplast] + 0.00342562 prot_P56779 [chloroplast] + 0.00150243 prot_P56781 [chloroplast] + 0.0025454 prot_P56782 [chloroplast] + 0.00239724 prot_P56790 [chloroplast] + 0.00163125 prot_P60129 [chloroplast] + 0.00139477 prot_P61839 [chloroplast] + 0.00161446 prot_P62095 [chloroplast] + 0.00152104 prot_P62100 [chloroplast] + 0.00138054 prot_P62109 [chloroplast] + 0.00172321 prot_P62113 [chloroplast] -> O2, oxygen [chloroplast] + 4 H+, proton [thylakoidLumen] + 2 Plastoquinol-9 [chloroplast]
   Genes: ATTaz_0_CG10110 and ATTaz_0_CG10250 and ATTaz_0_CG10360 and ATTaz_0_CG10990 and ATTaz_0_CG11000 and ATTaz_0_1G42060 and ATTaz_0_1G59500 and ATTaz_0_1G70150 and ATTaz_0_2G13910 and ATTaz_0_2G29660 and ATTaz_0_2G29860 and ATTaz_0_3G30370 and ATTaz_0_3G46400 and ATTaz_0_4G28460 and AtCg00070 and AtCg00080 and AtCg00220 and AtCg00300 and AtCg00550 and AtCg00560 and AtCg00570 and AtCg00580 and AtCg00690 and AtCg00700

1193. photosystem II, EC 1.10.3.9
   2 H2O, water [chloroplast] + 4 H+, proton [chloroplast] + 4 Photon [chloroplast] + 2 Plastoquinone-9 [chloroplast] + 0.00847227 prot_G00279 [chloroplast] + 0.0043989 prot_G00287 [chloroplast] + 0.00585607 prot_G00307 [chloroplast] + 0.00411388 prot_G00566 [chloroplast] + 0.00354605 prot_G00567 [chloroplast] + 0.00863284 prot_G00585 [chloroplast] + 0.0105903 prot_G00714 [chloroplast] + 0.00334461 prot_G00915 [chloroplast] + 0.00721216 prot_G01119 [chloroplast] + 0.0118793 prot_G01641 [chloroplast] + 0.00340117 prot_G01683 [chloroplast] + 0.0266649 prot_G01705 [chloroplast] + 0.0170967 prot_G01706 [chloroplast] + 0.0114665 prot_G01724 [chloroplast] + 0.00342562 prot_P56779 [chloroplast] + 0.00150243 prot_P56781 [chloroplast] + 0.0025454 prot_P56782 [chloroplast] + 0.00239724 prot_P56790 [chloroplast] + 0.00163125 prot_P60129 [chloroplast] + 0.00139477 prot_P61839 [chloroplast] + 0.00161446 prot_P62095 [chloroplast] + 0.00152104 prot_P62100 [chloroplast] + 0.00138054 prot_P62109 [chloroplast] + 0.00172321 prot_P62113 [chloroplast] -> O2, oxygen [chloroplast] + 4 H+, proton [thylakoidLumen] + 2 Plastoquinol-9 [chloroplast]
   Genes: ATTaz_0_CG10050 and ATTaz_0_CG10310 and ATTaz_0_CG10360 and ATTaz_0_CG10990 and ATTaz_0_CG11000 and ATTaz_0_1G42060 and ATTaz_0_1G59500 and ATTaz_0_1G70150 and ATTaz_0_2G13910 and ATTaz_0_2G29660 and ATTaz_0_2G29860 and ATTaz_0_3G30370 and ATTaz_0_3G46400 and ATTaz_0_4G28460 and AtCg00070 and AtCg00080 and AtCg00220 and AtCg00300 and AtCg00550 and AtCg00560 and AtCg00570 and AtCg00580 and AtCg00690 and AtCg00700

1194. photosystem II, EC 1.10.3.9
   2 H2O, water [chloroplast] + 4 H+, proton [chloroplast] + 4 Photon [chloroplast] + 2 Plastoquinone-9 [chloroplast] + 0.00847227 prot_G00279 [chloroplast] + 0.0043989 prot_G00287 [chloroplast] + 0.00585607 prot_G00307 [chloroplast] + 0.00411388 prot_G00566 [chloroplast] + 0.00354605 prot_G00567 [chloroplast] + 0.00863284 prot_G00585 [chloroplast] + 0.0105903 prot_G00714 [chloroplast] + 0.00334461 prot_G00915 [chloroplast] + 0.00721216 prot_G01119 [chloroplast] + 0.011025 prot_G01648 [chloroplast] + 0.00340117 prot_G01676 [chloroplast] + 0.00884852 prot_G01678 [chloroplast] + 0.0266649 prot_G01705 [chloroplast] + 0.0170967 prot_G01706 [chloroplast] + 0.00342562 prot_P56779 [chloroplast] + 0.00150243 prot_P56781 [chloroplast] + 0.0025454 prot_P56782 [chloroplast] + 0.00239724 prot_P56790 [chloroplast] + 0.00163125 prot_P60129 [chloroplast] + 0.00139477 prot_P61839 [chloroplast] + 0.00161446 prot_P62095 [chloroplast] + 0.00152104 prot_P62100 [chloroplast] + 0.00138054 prot_P62109 [chloroplast] + 0.00172321 prot_P62113 [chloroplast] -> O2, oxygen [chloroplast] + 4 H+, proton [thylakoidLumen] + 2 Plastoquinol-9 [chloroplast]
   Genes: ATTaz_0_CG10190 and ATTaz_0_CG10250 and ATTaz_0_CG10360 and ATTaz_0_CG10860 and ATTaz_0_CG10990 and ATTaz_0_1G42060 and ATTaz_0_1G59500 and ATTaz_0_1G70150 and ATTaz_0_2G13910 and ATTaz_0_2G29660 and ATTaz_0_2G29860 and ATTaz_0_3G30370 and ATTaz_0_3G46400 and ATTaz_0_4G28460 and AtCg00070 and AtCg00080 and AtCg00220 and AtCg00300 and AtCg00550 and AtCg00560 and AtCg00570 and AtCg00580 and AtCg00690 and AtCg00700

1195. photosystem II, EC 1.10.3.9
   2 H2O, water [chloroplast] + 4 H+, proton [chloroplast] + 4 Photon [chloroplast] + 2 Plastoquinone-9 [chloroplast] + 0.00847227 prot_G00279 [chloroplast] + 0.0043989 prot_G00287 [chloroplast] + 0.00585607 prot_G00307 [chloroplast] + 0.00411388 prot_G00566 [chloroplast] + 0.00354605 prot_G00567 [chloroplast] + 0.00863284 prot_G00585 [chloroplast] + 0.0105903 prot_G00714 [chloroplast] + 0.00334461 prot_G00915 [chloroplast] + 0.00721216 prot_G01119 [chloroplast] + 0.0170967 prot_G01604 [chloroplast] + 0.011025 prot_G01648 [chloroplast] + 0.00884852 prot_G01678 [chloroplast] + 0.00340117 prot_G01683 [chloroplast] + 0.0266649 prot_G01705 [chloroplast] + 0.00342562 prot_P56779 [chloroplast] + 0.00150243 prot_P56781 [chloroplast] + 0.0025454 prot_P56782 [chloroplast] + 0.00239724 prot_P56790 [chloroplast] + 0.00163125 prot_P60129 [chloroplast] + 0.00139477 prot_P61839 [chloroplast] + 0.00161446 prot_P62095 [chloroplast] + 0.00152104 prot_P62100 [chloroplast] + 0.00138054 prot_P62109 [chloroplast] + 0.00172321 prot_P62113 [chloroplast] -> O2, oxygen [chloroplast] + 4 H+, proton [thylakoidLumen] + 2 Plastoquinol-9 [chloroplast]
   Genes: ATTaz_0_CG10190 and ATTaz_0_CG10250 and ATTaz_0_CG10360 and ATTaz_0_CG10850 and ATTaz_0_CG11000 and ATTaz_0_1G42060 and ATTaz_0_1G59500 and ATTaz_0_1G70150 and ATTaz_0_2G13910 and ATTaz_0_2G29660 and ATTaz_0_2G29860 and ATTaz_0_3G30370 and ATTaz_0_3G46400 and ATTaz_0_4G28460 and AtCg00070 and AtCg00080 and AtCg00220 and AtCg00300 and AtCg00550 and AtCg00560 and AtCg00570 and AtCg00580 and AtCg00690 and AtCg00700

1196. photosystem II, EC 1.10.3.9
   2 H2O, water [chloroplast] + 4 H+, proton [chloroplast] + 4 Photon [chloroplast] + 2 Plastoquinone-9 [chloroplast] + 0.00847227 prot_G00279 [chloroplast] + 0.0043989 prot_G00287 [chloroplast] + 0.00585607 prot_G00307 [chloroplast] + 0.00411388 prot_G00566 [chloroplast] + 0.00354605 prot_G00567 [chloroplast] + 0.00863284 prot_G00585 [chloroplast] + 0.0105903 prot_G00714 [chloroplast] + 0.00334461 prot_G00915 [chloroplast] + 0.00721216 prot_G01119 [chloroplast] + 0.00340117 prot_G01583 [chloroplast] + 0.0170967 prot_G01604 [chloroplast] + 0.00884852 prot_G01678 [chloroplast] + 0.0118793 prot_G01703 [chloroplast] + 0.0266649 prot_G01705 [chloroplast] + 0.00342562 prot_P56779 [chloroplast] + 0.00150243 prot_P56781 [chloroplast] + 0.0025454 prot_P56782 [chloroplast] + 0.00239724 prot_P56790 [chloroplast] + 0.00163125 prot_P60129 [chloroplast] + 0.00139477 prot_P61839 [chloroplast] + 0.00161446 prot_P62095 [chloroplast] + 0.00152104 prot_P62100 [chloroplast] + 0.00138054 prot_P62109 [chloroplast] + 0.00172321 prot_P62113 [chloroplast] -> O2, oxygen [chloroplast] + 4 H+, proton [thylakoidLumen] + 2 Plastoquinol-9 [chloroplast]
   Genes: ATTaz_0_CG10110 and ATTaz_0_CG10250 and ATTaz_0_CG10360 and ATTaz_0_CG10850 and ATTaz_0_CG11080 and ATTaz_0_1G42060 and ATTaz_0_1G59500 and ATTaz_0_1G70150 and ATTaz_0_2G13910 and ATTaz_0_2G29660 and ATTaz_0_2G29860 and ATTaz_0_3G30370 and ATTaz_0_3G46400 and ATTaz_0_4G28460 and AtCg00070 and AtCg00080 and AtCg00220 and AtCg00300 and AtCg00550 and AtCg00560 and AtCg00570 and AtCg00580 and AtCg00690 and AtCg00700

1197. photosystem II, EC 1.10.3.9
   2 H2O, water [chloroplast] + 4 H+, proton [chloroplast] + 4 Photon [chloroplast] + 2 Plastoquinone-9 [chloroplast] + 0.00847227 prot_G00279 [chloroplast] + 0.0043989 prot_G00287 [chloroplast] + 0.00585607 prot_G00307 [chloroplast] + 0.00411388 prot_G00566 [chloroplast] + 0.00354605 prot_G00567 [chloroplast] + 0.00863284 prot_G00585 [chloroplast] + 0.0105903 prot_G00714 [chloroplast] + 0.00334461 prot_G00915 [chloroplast] + 0.00721216 prot_G01119 [chloroplast] + 0.00340117 prot_G01583 [chloroplast] + 0.0170967 prot_G01604 [chloroplast] + 0.0118793 prot_G01641 [chloroplast] + 0.0266649 prot_G01705 [chloroplast] + 0.0114665 prot_G01724 [chloroplast] + 0.00342562 prot_P56779 [chloroplast] + 0.00150243 prot_P56781 [chloroplast] + 0.0025454 prot_P56782 [chloroplast] + 0.00239724 prot_P56790 [chloroplast] + 0.00163125 prot_P60129 [chloroplast] + 0.00139477 prot_P61839 [chloroplast] + 0.00161446 prot_P62095 [chloroplast] + 0.00152104 prot_P62100 [chloroplast] + 0.00138054 prot_P62109 [chloroplast] + 0.00172321 prot_P62113 [chloroplast] -> O2, oxygen [chloroplast] + 4 H+, proton [thylakoidLumen] + 2 Plastoquinol-9 [chloroplast]
   Genes: ATTaz_0_CG10050 and ATTaz_0_CG10310 and ATTaz_0_CG10360 and ATTaz_0_CG10850 and ATTaz_0_CG11080 and ATTaz_0_1G42060 and ATTaz_0_1G59500 and ATTaz_0_1G70150 and ATTaz_0_2G13910 and ATTaz_0_2G29660 and ATTaz_0_2G29860 and ATTaz_0_3G30370 and ATTaz_0_3G46400 and ATTaz_0_4G28460 and AtCg00070 and AtCg00080 and AtCg00220 and AtCg00300 and AtCg00550 and AtCg00560 and AtCg00570 and AtCg00580 and AtCg00690 and AtCg00700

1198. photosystem II, EC 1.10.3.9
   2 H2O, water [chloroplast] + 4 H+, proton [chloroplast] + 4 Photon [chloroplast] + 2 Plastoquinone-9 [chloroplast] + 0.00847227 prot_G00279 [chloroplast] + 0.0043989 prot_G00287 [chloroplast] + 0.00585607 prot_G00307 [chloroplast] + 0.00411388 prot_G00566 [chloroplast] + 0.00354605 prot_G00567 [chloroplast] + 0.00863284 prot_G00585 [chloroplast] + 0.00334461 prot_G00915 [chloroplast] + 0.00721216 prot_G01119 [chloroplast] + 0.0106272 prot_G01304 [chloroplast] + 0.0170967 prot_G01604 [chloroplast] + 0.0118793 prot_G01643 [chloroplast] + 0.00340117 prot_G01683 [chloroplast] + 0.0266649 prot_G01705 [chloroplast] + 0.0114665 prot_G01724 [chloroplast] + 0.00342562 prot_P56779 [chloroplast] + 0.00150243 prot_P56781 [chloroplast] + 0.0025454 prot_P56782 [chloroplast] + 0.00239724 prot_P56790 [chloroplast] + 0.00163125 prot_P60129 [chloroplast] + 0.00139477 prot_P61839 [chloroplast] + 0.00161446 prot_P62095 [chloroplast] + 0.00152104 prot_P62100 [chloroplast] + 0.00138054 prot_P62109 [chloroplast] + 0.00172321 prot_P62113 [chloroplast] -> O2, oxygen [chloroplast] + 4 H+, proton [thylakoidLumen] + 2 Plastoquinol-9 [chloroplast]
   Genes: ATTaz_0_CG10310 and ATTaz_0_CG10360 and ATTaz_0_CG10850 and ATTaz_0_CG11000 and ATTaz_0_CG11200 and ATTaz_0_1G42060 and ATTaz_0_1G59500 and ATTaz_0_1G70150 and ATTaz_0_2G13910 and ATTaz_0_2G29660 and ATTaz_0_2G29860 and ATTaz_0_3G30370 and ATTaz_0_4G28460 and ATTaz_0_5G64940 and AtCg00070 and AtCg00080 and AtCg00220 and AtCg00300 and AtCg00550 and AtCg00560 and AtCg00570 and AtCg00580 and AtCg00690 and AtCg00700

1199. photosystem II, EC 1.10.3.9
   2 H2O, water [chloroplast] + 4 H+, proton [chloroplast] + 4 Photon [chloroplast] + 2 Plastoquinone-9 [chloroplast] + 0.00847227 prot_G00279 [chloroplast] + 0.0043989 prot_G00287 [chloroplast] + 0.00585607 prot_G00307 [chloroplast] + 0.00411388 prot_G00566 [chloroplast] + 0.00354605 prot_G00567 [chloroplast] + 0.00863284 prot_G00585 [chloroplast] + 0.00334461 prot_G00915 [chloroplast] + 0.00721216 prot_G01119 [chloroplast] + 0.0106272 prot_G01304 [chloroplast] + 0.0170967 prot_G01604 [chloroplast] + 0.0118793 prot_G01641 [chloroplast] + 0.00340117 prot_G01683 [chloroplast] + 0.0266649 prot_G01705 [chloroplast] + 0.0114665 prot_G01724 [chloroplast] + 0.00342562 prot_P56779 [chloroplast] + 0.00150243 prot_P56781 [chloroplast] + 0.0025454 prot_P56782 [chloroplast] + 0.00239724 prot_P56790 [chloroplast] + 0.00163125 prot_P60129 [chloroplast] + 0.00139477 prot_P61839 [chloroplast] + 0.00161446 prot_P62095 [chloroplast] + 0.00152104 prot_P62100 [chloroplast] + 0.00138054 prot_P62109 [chloroplast] + 0.00172321 prot_P62113 [chloroplast] -> O2, oxygen [chloroplast] + 4 H+, proton [thylakoidLumen] + 2 Plastoquinol-9 [chloroplast]
   Genes: ATTaz_0_CG10050 and ATTaz_0_CG10310 and ATTaz_0_CG10360 and ATTaz_0_CG10850 and ATTaz_0_CG11000 and ATTaz_0_1G42060 and ATTaz_0_1G59500 and ATTaz_0_1G70150 and ATTaz_0_2G13910 and ATTaz_0_2G29660 and ATTaz_0_2G29860 and ATTaz_0_3G30370 and ATTaz_0_4G28460 and ATTaz_0_5G64940 and AtCg00070 and AtCg00080 and AtCg00220 and AtCg00300 and AtCg00550 and AtCg00560 and AtCg00570 and AtCg00580 and AtCg00690 and AtCg00700

1200. photosystem II, EC 1.10.3.9
   2 H2O, water [chloroplast] + 4 H+, proton [chloroplast] + 4 Photon [chloroplast] + 2 Plastoquinone-9 [chloroplast] + 0.00847227 prot_G00279 [chloroplast] + 0.0043989 prot_G00287 [chloroplast] + 0.00585607 prot_G00307 [chloroplast] + 0.00411388 prot_G00566 [chloroplast] + 0.00354605 prot_G00567 [chloroplast] + 0.00863284 prot_G00585 [chloroplast] + 0.0105903 prot_G00714 [chloroplast] + 0.00334461 prot_G00915 [chloroplast] + 0.00721216 prot_G01119 [chloroplast] + 0.0118793 prot_G01641 [chloroplast] + 0.00884852 prot_G01678 [chloroplast] + 0.00340117 prot_G01683 [chloroplast] + 0.0266649 prot_G01705 [chloroplast] + 0.0170967 prot_G01706 [chloroplast] + 0.00342562 prot_P56779 [chloroplast] + 0.00150243 prot_P56781 [chloroplast] + 0.0025454 prot_P56782 [chloroplast] + 0.00239724 prot_P56790 [chloroplast] + 0.00163125 prot_P60129 [chloroplast] + 0.00139477 prot_P61839 [chloroplast] + 0.00161446 prot_P62095 [chloroplast] + 0.00152104 prot_P62100 [chloroplast] + 0.00138054 prot_P62109 [chloroplast] + 0.00172321 prot_P62113 [chloroplast] -> O2, oxygen [chloroplast] + 4 H+, proton [thylakoidLumen] + 2 Plastoquinol-9 [chloroplast]
   Genes: ATTaz_0_CG10050 and ATTaz_0_CG10250 and ATTaz_0_CG10360 and ATTaz_0_CG10990 and ATTaz_0_CG11000 and ATTaz_0_1G42060 and ATTaz_0_1G59500 and ATTaz_0_1G70150 and ATTaz_0_2G13910 and ATTaz_0_2G29660 and ATTaz_0_2G29860 and ATTaz_0_3G30370 and ATTaz_0_3G46400 and ATTaz_0_4G28460 and AtCg00070 and AtCg00080 and AtCg00220 and AtCg00300 and AtCg00550 and AtCg00560 and AtCg00570 and AtCg00580 and AtCg00690 and AtCg00700

1201. photosystem II, EC 1.10.3.9
   2 H2O, water [chloroplast] + 4 H+, proton [chloroplast] + 4 Photon [chloroplast] + 2 Plastoquinone-9 [chloroplast] + 0.00847227 prot_G00279 [chloroplast] + 0.0043989 prot_G00287 [chloroplast] + 0.00585607 prot_G00307 [chloroplast] + 0.00411388 prot_G00566 [chloroplast] + 0.00354605 prot_G00567 [chloroplast] + 0.00863284 prot_G00585 [chloroplast] + 0.0105903 prot_G00714 [chloroplast] + 0.00334461 prot_G00915 [chloroplast] + 0.00721216 prot_G01119 [chloroplast] + 0.00340117 prot_G01583 [chloroplast] + 0.0170967 prot_G01589 [chloroplast] + 0.011025 prot_G01648 [chloroplast] + 0.0266649 prot_G01705 [chloroplast] + 0.0114665 prot_G01724 [chloroplast] + 0.00342562 prot_P56779 [chloroplast] + 0.00150243 prot_P56781 [chloroplast] + 0.0025454 prot_P56782 [chloroplast] + 0.00239724 prot_P56790 [chloroplast] + 0.00163125 prot_P60129 [chloroplast] + 0.00139477 prot_P61839 [chloroplast] + 0.00161446 prot_P62095 [chloroplast] + 0.00152104 prot_P62100 [chloroplast] + 0.00138054 prot_P62109 [chloroplast] + 0.00172321 prot_P62113 [chloroplast] -> O2, oxygen [chloroplast] + 4 H+, proton [thylakoidLumen] + 2 Plastoquinol-9 [chloroplast]
   Genes: ATTaz_0_CG10190 and ATTaz_0_CG10310 and ATTaz_0_CG10360 and ATTaz_0_CG10700 and ATTaz_0_CG11080 and ATTaz_0_1G42060 and ATTaz_0_1G59500 and ATTaz_0_1G70150 and ATTaz_0_2G13910 and ATTaz_0_2G29660 and ATTaz_0_2G29860 and ATTaz_0_3G30370 and ATTaz_0_3G46400 and ATTaz_0_4G28460 and AtCg00070 and AtCg00080 and AtCg00220 and AtCg00300 and AtCg00550 and AtCg00560 and AtCg00570 and AtCg00580 and AtCg00690 and AtCg00700

Subsystem: Lightreactions